KBase model GCF_001698225.1: Valine, leucine and isoleucine degradation
Organism: Gordonia terrae
19 reactions and 74 genes.
The model file names no subsystems; reactions are grouped by the subsystem or pathway that their identifiers have in BiGG, VMH, KEGG or MetaCyc, so a group may be only a fragment of its pathway.

reaction | equation | compartment | EC | gene rule | PMID
rxn02933_c0: (2S,3S)-3-hydroxy-2-methylbutanoyl-CoA:NAD+ oxidoreductase | NAD + 2-methyl-3-hydroxy-butyryl-CoA ⇌ NADH + H+ + 2-Methylacetoacetyl-CoA | cytosol | 1.1.1.178, 1.1.1.35 | BCM27_RS04295 and BCM27_RS17695 and BCM27_RS22940 and BCM27_RS04455 and BCM27_RS21025 and BCM27_RS23315 and BCM27_RS03805 and BCM27_RS17615 | -
rxn00676_c0: acetyl-CoA:propanoyl-CoA 2-C-acetyltransferase | Acetyl-CoA + Propionyl-CoA ⇌ CoA + 2-Methylacetoacetyl-CoA | cytosol | 2.3.1.16, 2.3.1.9 | BCM27_RS13710 and BCM27_RS21640 and BCM27_RS07960 and BCM27_RS17745 and BCM27_RS10125 and BCM27_RS23320 and BCM27_RS02400 and BCM27_RS20440 and BCM27_RS20555 and BCM27_RS22950 and BCM27_RS17610 and BCM27_RS04600 and BCM27_RS22405 and BCM27_RS08520 and BCM27_RS18920 and BCM27_RS22420 and BCM27_RS04915 | -
rxn01925_c0: 2-methylpropanoyl-CoA:enzyme N6-(dihydrolipoyl)lysine S-(2-methylpropanoyl)transferase | Dihydrolipoamide + Isobutyryl-CoA ⇌ CoA + S-(2-Methylpropionyl)-dihydrolipoamide | cytosol | 2.3.1.168 | BCM27_RS24770 and sucB [BCM27_RS15730] | -
rxn01575_c0: L-Isoleucine:2-oxoglutarate aminotransferase | 2-Oxoglutarate + L-Isoleucine ⇌ L-Glutamate + 3MOP | cytosol | 2.6.1.42 | BCM27_RS15715 | -
rxn00903_c0: L-Valine:2-oxoglutarate aminotransferase | 2-Oxoglutarate + L-Valine ⇌ L-Glutamate + 3-Methyl-2-oxobutanoate | cytosol | 2.6.1.42, 2.6.1.6 | BCM27_RS15715 | -
rxn00806_c0: L-Leucine:2-oxoglutarate aminotransferase | 2-Oxoglutarate + L-Leucine ⇌ L-Glutamate + 4MOP | cytosol | 2.6.1.42, 2.6.1.6, 2.6.1.67 | BCM27_RS15715 | -
rxn00804_c0: L-leucine:NAD+ oxidoreductase(deaminating) | H2O + NAD + L-Leucine ⇌ NADH + NH3 + H+ + 4MOP | cytosol | 1.4.1.9 | BCM27_RS24780 | -
rxn01045_c0: L-Valine:NAD+ oxidoreductase(deaminating) | H2O + NAD + L-Valine ⇌ NADH + NH3 + H+ + 3-Methyl-2-oxobutanoate | cytosol | 1.4.1.-, 1.4.1.23, 1.4.1.9 | BCM27_RS24780 | -
rxn02949_c0: (S)-3-Hydroxyisobutyryl-CoA hydro-lyase | H2O + Methacrylyl-CoA ⇌ (S)-3-Hydroxyisobutyryl-CoA | cytosol | 4.2.1.17 | (BCM27_RS04265 and BCM27_RS19095 and BCM27_RS16315) or (BCM27_RS18995 and BCM27_RS16500 and BCM27_RS17180 and BCM27_RS19100 and BCM27_RS13890 and BCM27_RS05160 and BCM27_RS09250 and BCM27_RS05005 and BCM27_RS16040 and BCM27_RS00915 and BCM27_RS12550 and BCM27_RS17630 and BCM27_RS02590 and BCM27_RS19170 and BCM27_RS17200 and BCM27_RS21650 and BCM27_RS07035 and BCM27_RS04480 and BCM27_RS19230 and BCM27_RS08000 and BCM27_RS16835 and BCM27_RS14725 and BCM27_RS02560 and BCM27_RS09070 and BCM27_RS21610 and BCM27_RS04230 and BCM27_RS13200 and BCM27_RS20415) | -
rxn03433_c0: (S)-3-Hydroxyisobutyryl-CoA hydrolase | H2O + (S)-3-Hydroxyisobutyryl-CoA → CoA + H+ + 3-Hydroxyisobutyrate | cytosol | 3.1.2.4 | BCM27_RS21655 and BCM27_RS08020 | -
rxn02934_c0: (2S,3S)-3-Hydroxy-2-methylbutanoyl-CoA hydro-liase | 2-methyl-3-hydroxy-butyryl-CoA ⇌ H2O + Tiglyl-CoA | cytosol | 4.2.1.17 | (BCM27_RS18995 and BCM27_RS16500 and BCM27_RS17180 and BCM27_RS19100 and BCM27_RS13890 and BCM27_RS05160 and BCM27_RS09250 and BCM27_RS05005 and BCM27_RS16040 and BCM27_RS00915 and BCM27_RS12550 and BCM27_RS17630 and BCM27_RS02590 and BCM27_RS19170 and BCM27_RS17200 and BCM27_RS21650 and BCM27_RS07035 and BCM27_RS04480 and BCM27_RS19230 and BCM27_RS08000 and BCM27_RS16835 and BCM27_RS14725 and BCM27_RS02560 and BCM27_RS09070 and BCM27_RS21610 and BCM27_RS04230 and BCM27_RS13200 and BCM27_RS20415) or (BCM27_RS23315 and BCM27_RS17615) | -
rxn02270_c0: Branched-chain acyl-CoA dehydrogenase | FADH2 + Tiglyl-CoA → FAD + H+ + 2-Methylbutyryl-CoA | cytosol | 1.3.99.12 | BCM27_RS20120 or (BCM27_RS02810 and BCM27_RS25050 and BCM27_RS17950) | -
rxn06335_c0: (S)-2-methylbutanoyl-CoA:enzyme N6-(dihydrolipoyl)lysine S-(2-methylbutanoyl)transferase | Dihydrolipoamide + 2-Methylbutyryl-CoA ⇌ CoA + S-(2-Methylbutanoyl)-dihydrolipoamide-E | cytosol | 2.3.1.168 | BCM27_RS24770 and sucB [BCM27_RS15730] | -
rxn01996_c0: Methylmalonyl-CoA epimerase | L-methylmalonyl-CoA ⇌ D-methylmalonyl-CoA | cytosol | 5.1.99.1 | mce [BCM27_RS10120] | -
rxn02866_c0: 3-Methylbutanoyl-CoA:(acceptor) 2,3-oxidoreductase | FADH2 + Dimethylacryloyl-CoA → FAD + H+ + Isovaleryl-CoA | cytosol | 1.3.8.4, 1.3.99.10, 1.3.99.3 | BCM27_RS07325 and BCM27_RS03305 and BCM27_RS19740 | -
rxn06586_c0: 3-methylbutanoyl-CoA:enzyme N6-(dihydrolipoyl)lysine S-(3-methylbutanoyl)transferase | Dihydrolipoamide + Isovaleryl-CoA ⇌ CoA + S-(3-Methylbutanoyl)-dihydrolipoamide-E | cytosol | 2.3.1.168 | sucB [BCM27_RS15730] and BCM27_RS24770 | -
rxn00602_c0: (R)-Methylmalonyl-CoA CoA-carbonylmutase | L-methylmalonyl-CoA ⇌ Succinyl-CoA | cytosol | 5.4.99.2 | scpA [BCM27_RS12450] | -
rxn02889_c0: 3-Methylcrotonoyl-CoA:carbon-dioxide ligase (ADP-forming) | ATP + H2CO3 + Dimethylacryloyl-CoA ⇌ ADP + Phosphate + H+ + 3-Methylglutaconyl-CoA | cytosol | 6.4.1.4 | (BCM27_RS07320 and BCM27_RS21955) or BCM27_RS07315 | -
rxn01504_c0: (S)-3-Hydroxy-3-methylglutaryl-CoA hydro-lyase (trans-3-methylglutaconyl-CoA-forming) | HMG-CoA → H2O + 3-Methylglutaconyl-CoA | cytosol | 4.2.1.18 | - | -